AGORA2 Eubacterium rectale ERR2230060: CoA synthesis
Organism: Eubacterium rectale ERR2230060
10 reactions and 7 genes.

reaction | equation | compartment | EC | gene rule | PMID
ACPS1: acyl-carrier protein synthase | apoprotein + CoA => acyl carrier protein + H+ + adenosine 3,5-bismonophosphate(4-) | cytosol | 2.7.8.7 | - | -
MOHMT: 3-methyl-2-oxobutanoate hydroxymethyltransferase | 3-methyl-2-oxobutanoate + H2O + 5,10-Methylenetetrahydrofolate => 2-Dehydropantoate + 5,6,7,8-Tetrahydrofolate | cytosol | 2.1.2.11 | ERR2230060.contigs.RAST.CDS.3458 | -
DPRr: 2 dehydropantoate 2 reductase | 2-Dehydropantoate + H+ + NADPH <=> NADP+ + (R)-Pantoate | cytosol | 1.1.1.169 | ERR2230060.contigs.RAST.CDS.2575 | -
PANTS: pantothenate synthase | beta-alanine + ATP + (R)-Pantoate => AMP + H+ + (R)-Pantothenate + Diphosphate | cytosol | 6.3.2.1 | ERR2230060.contigs.RAST.CDS.3457 | -
PNTK: Pantothenate Kinase | ATP + (R)-Pantothenate => D-4-Phosphopantothenate + ADP + H+ | cytosol | 2.7.1.33 | ERR2230060.contigs.RAST.CDS.1703 | -
PPNCL3: Phosphopantothenate-Cysteine Ligase | D-4-Phosphopantothenate + ATP + L-cysteine => N-((R)-4-Phosphopantothenoyl)-L-cysteine + AMP + H+ + Diphosphate | cytosol | 6.3.2.-, 6.3.2.5 | ERR2230060.contigs.RAST.CDS.241 | -
PPCDC: Phosphopantothenoylcysteine Decarboxylase | N-((R)-4-Phosphopantothenoyl)-L-cysteine + H+ => CO2 + Pantetheine 4-phosphate | cytosol | 4.1.1.36 | ERR2230060.contigs.RAST.CDS.241 and ERR2230060.contigs.RAST.CDS.241 | -
PTPAT: Phosphopantetheine Adenylyltransferase (Ec 2.7.7.3) | ATP + H+ + Pantetheine 4-phosphate => Dephospho-CoA + Diphosphate | cytosol | - | ERR2230060.contigs.RAST.CDS.3012 | -
DPCOAK: Dephospho Coenzyme A Kinase | ATP + Dephospho-CoA => ADP + CoA + H+ | cytosol | 2.7.1.24 | ERR2230060.contigs.RAST.CDS.2125 | -
r0671: (R)-4-Phosphopantothenate:L-Cysteine Ligase Ec:6.3.2.5 | D-4-Phosphopantothenate + CTP + L-cysteine => N-((R)-4-Phosphopantothenoyl)-L-cysteine + CMP + H+ + Diphosphate | cytosol | 6.3.2.5 | ERR2230060.contigs.RAST.CDS.241 | -

Genes: ERR2230060.contigs.RAST.CDS.2125, ERR2230060.contigs.RAST.CDS.2575, ERR2230060.contigs.RAST.CDS.3458, ERR2230060.contigs.RAST.CDS.3457, ERR2230060.contigs.RAST.CDS.1703, ERR2230060.contigs.RAST.CDS.241, ERR2230060.contigs.RAST.CDS.3012